# De Novo Triacylglycerol Biosynthesis TG(22:0/19:0/10:0) (SMP0026630, PW027505)

Organism: Homo sapiens
Category: Metabolite Pathway / Metabolic

## Description
A triglyceride (TG, triacylglycerol, TAG, or triacylglyceride) is an ester derived from glycerol and three fatty acids. Triglycerides are the main constituents of body fat in humans and other animals, as well as vegetable fat. They are also present in the blood to enable the bidirectional transference of adipose fat and blood glucose from the liver, and are a major component of human skin oils. (Wikipedia) De novo biosynthesis of triglycerides is also known as the phosphatidic acid pathway, and it is mainly associated with the liver and adipose tissue. All membrane-localized enzymes are coloured dark green in the image. First, dihydroxyacetone phosphate (or glycerone phosphate) from glycolysis is used by the cytosolic enzyme glycerol-3-phosphate dehydrogenase [NAD(+)] to synthesize sn-glycerol 3-phosphate. Second, the mitochondrial outer membrane enzyme glycerol-3-phosphate acyltransferase esterifies an acyl-group to the sn-1 position of sn-glycerol 3-phosphate to form 1-acyl-sn-glycerol 3-phosphate (lysophosphatidic acid or LPA). The next three steps are localized to the endoplasmic reticulum membrane. The enzyme 1-acyl-sn-glycerol-3-phosphate acyltransferase converts LPA into phosphatidic acid (1,2-diacyl-sn-glycerol 3-phosphate) by esterifying an acyl-group to the sn-2 position of the glycerol backbone. Next, magnesium-dependent phosphatidate phosphatase catalyzes the conversion of phosphatidic acid into diacylglycerol. Last, the enzyme diacylglycerol O-acyltransferase synthesizes triacylglycerol from diacylglycerol and a fatty acyl-CoA.

## Proteins
Glycerol-3-phosphate acyltransferase 1, mitochondrial (GPAM, Q9HCL2); Glycerol-3-phosphate dehydrogenase [NAD(+)], cytoplasmic (GPD1, P21695); 1-acyl-sn-glycerol-3-phosphate acyltransferase alpha (AGPAT1, Q99943); Diacylglycerol O-acyltransferase 1 (DGAT1, O75907); Phosphatidate phosphatase LPIN1 (LPIN1, Q14693)

## Metabolites
Coenzyme A; DG(22:0/19:0/0:0); Decanoyl-CoA; Dihydroxyacetone phosphate; Docosanoyl-CoA; Glycerol 3-phosphate; Hydrogen Ion; LPA(22:0/0:0); NAD; NADH; Nonadecanoyl-CoA; PA(22:0/19:0); Phosphate; TG(22:0/19:0/10:0); Water

## Reactions and transport
1. NADH + Dihydroxyacetone phosphate + Hydrogen Ion => NAD + Glycerol 3-phosphate; catalysed by Glycerol-3-phosphate dehydrogenase [NAD(+)], cytoplasmic (GPD1)
2. Docosanoyl-CoA + Glycerol 3-phosphate => Coenzyme A + LPA(22:0/0:0); catalysed by Glycerol-3-phosphate acyltransferase 1, mitochondrial (GPAM)
3. Nonadecanoyl-CoA + LPA(22:0/0:0) => Coenzyme A + PA(22:0/19:0); catalysed by 1-acyl-sn-glycerol-3-phosphate acyltransferase alpha (AGPAT1)
4. Water + PA(22:0/19:0) => DG(22:0/19:0/0:0) + Phosphate; catalysed by Phosphatidate phosphatase LPIN1 (LPIN1)
5. DG(22:0/19:0/0:0) + Decanoyl-CoA => Coenzyme A + TG(22:0/19:0/10:0); catalysed by Diacylglycerol O-acyltransferase 1 (DGAT1)

## Linked pathways
Glycolysis via Dihydroxyacetone phosphate

## References
PMID 18238778, PMID 21873652, PMID 16214399, PMID 8944226, PMID 24549054, PMID 7772607, PMID 14702039, PMID 17974005